One subsystem of iYY1101 (diCenzo-Lab/011_2023_Soybean_FBA), a genome-scale metabolic model of an organism or community that the file does not name: 7 reactions and 19 genes.

reaction | equation | compartment | EC | gene rule | PMID
L-aspartate-4-semialdehyde hydro-lyase [adding pyruvate and cyclizing; (2S,4S)-4-hydroxy-2,3,4,5-tetrahydrodipicolinate-forming] | Pyruvate + L-Aspartate 4-semialdehyde -> H2O + (2S,4S)-4-Hydroxy-2,3,4,5-tetrahydrodipicolinate | cytoplasm | 4.3.3.7 | bll4423 and bll5072 and bll5331 and bll7272 and bll7953 and bll7969 and blr3302 and blr3307 and blr3312 and blr3884 and blr6784 and blr7382 | -
2,3,4,5-Tetrahydrodipicolinate:NADP+ oxidoreductase | H+ + Nicotinamide adenine dinucleotide phosphate - reduced + (2S,4S)-4-Hydroxy-2,3,4,5-tetrahydrodipicolinate -> H2O + Nicotinamide adenine dinucleotide phosphate + 2,3,4,5-Tetrahydrodipicolinate | cytoplasm | 1.17.1.8 | blr0685 | -
Succinyl-CoA:2,3,4,5-tetrahydropyridine-2,6-dicarboxylate N-succinyltransferase | H2O + Succinyl-CoA + 2,3,4,5-Tetrahydrodipicolinate -> Coenzyme A + N-Succinyl-2-L-amino-6-oxoheptanedioate | cytoplasm | 2.3.1.117 | blr8104 | -
N-Succinyl-L-2,6-diaminoheptanedioate:2-oxoglutarate amino-transferase | 2-Oxoglutarate + N-Succinyl-LL-2,6-diaminoheptanedioate <-> L-Glutamate + N-Succinyl-2-L-amino-6-oxoheptanedioate | cytoplasm | 2.6.1.17 | blr1098 or blr4582 | -
N-Succinyl-LL-2,6-diaminoheptanedioate amidohydrolase | H2O + N-Succinyl-LL-2,6-diaminoheptanedioate -> Succinate + LL-2,6-Diaminoheptanedioate | cytoplasm | 3.5.1.18 | blr8106 | -
LL-2,6-Diaminoheptanedioate 2-epimerase | LL-2,6-Diaminoheptanedioate <-> meso-2,6-Diaminoheptanedioate | cytoplasm | 5.1.1.7 | bll0477 | -
meso-2,6-diaminoheptanedioate carboxy-lyase (L-lysine-forming) | H+ + meso-2,6-Diaminoheptanedioate -> CO2 + L-Lysine | cytoplasm | 4.1.1.20 | blr1383 | -

Genes: bll4423, bll5072, bll5331, bll7272, bll7953, bll7969, blr3302, blr3307, blr3312, blr3884, blr6784, blr7382, blr1383, bll0477, blr0685, blr8106, blr1098, blr4582, blr8104

Subsystem: bja00300